# Metabolic pathways - Bradyrhizobium brasilense 5G1B (part 4 of 10)
KEGG pathway baut01100
Organism: Bradyrhizobium brasilense 5G1B (Prokaryotes > Bacteria > Alphaproteobacteria > Bradyrhizobium)
The steps and any description are KEGG's general ones. This genome's genes are matched to them by orthology.

Proline biosynthesis, glutamate => proline (module M00015, complete in this genome):
2) L-Glutamyl 5-phosphate <=> L-Glutamate 5-semialdehyde. L-Glutamate 5-semialdehyde + Orthophosphate + NADP+ <=> L-Glutamyl 5-phosphate + NADPH + H+ (R03313, EC 1.2.1.41). Catalysed by glutamate-5-semialdehyde dehydrogenase: QA635_02285.
3) L-Glutamate 5-semialdehyde <=> (S)-1-Pyrroline-5-carboxylate. L-Glutamate 5-semialdehyde <=> (S)-1-Pyrroline-5-carboxylate + H2O (R03314). Non-enzymatic.
4) (S)-1-Pyrroline-5-carboxylate <=> L-Proline. L-Proline + NADP+ <=> (S)-1-Pyrroline-5-carboxylate + NADPH + H+ (R01251, EC 1.5.1.2). Catalysed by pyrroline-5-carboxylate reductase: proC (QA635_35800).

Propanoyl-CoA metabolism, propanoyl-CoA => succinyl-CoA (module M00741, complete in this genome):
1) Propanoyl-CoA <=> (S)-Methylmalonyl-CoA. ATP + Propanoyl-CoA + HCO3- <=> ADP + Orthophosphate + (S)-Methylmalonyl-CoA (R01859, EC 6.4.1.3). Catalysed by propionyl-CoA carboxylase alpha subunit: QA635_19420; propionyl-CoA carboxylase beta subunit: QA635_19080; acetyl-CoA/propionyl-CoA/long-chain acyl-CoA carboxylase, biotin carboxylase, biotin carboxyl carrier protein: QA635_32140.
2) (S)-Methylmalonyl-CoA <=> (R)-Methylmalonyl-CoA. (R)-Methylmalonyl-CoA <=> (S)-Methylmalonyl-CoA (R02765, EC 5.1.99.1). Catalysed by methylmalonyl-CoA/ethylmalonyl-CoA epimerase: mce (QA635_21020).
3) (R)-Methylmalonyl-CoA <=> Succinyl-CoA (R00833, EC 5.4.99.2). Catalysed by methylmalonyl-CoA mutase: QA635_28170, scpA (QA635_28180).

UDP-Glc biosynthesis, Glc => UDP-Glc (module M00549, complete in this genome):
1) alpha-D-Glucose <=> alpha-D-Glucose 6-phosphate. Reaction R02189 (QA635_23810), as in step 1 of module M00001.
2) alpha-D-Glucose 6-phosphate <=> D-Glucose 1-phosphate. D-Glucose 1-phosphate <=> alpha-D-Glucose 6-phosphate (R00959, EC 5.4.2.2). Catalysed by phosphoglucomutase: pgm (QA635_11360); phosphomannomutase / phosphoglucomutase: QA635_03515.
3) D-Glucose 1-phosphate <=> UDP-glucose. UTP + D-Glucose 1-phosphate <=> Diphosphate + UDP-glucose (R00289, EC 2.7.7.9). Catalysed by UTP--glucose-1-phosphate uridylyltransferase: galU (QA635_37800).

Assimilatory nitrate reduction, nitrate => ammonia (module M00531, complete in this genome):
1) Nitrate <=> Nitrite. Nitrite + Acceptor + H2O <=> Nitrate + Reduced acceptor (R00798, EC 1.7.99.-). Catalysed by assimilatory nitrate reductase catalytic subunit: QA635_18475; nitrate reductase (cytochrome): napA (QA635_27450); nitrate reductase (cytochrome), electron transfer subunit: QA635_27445.
2) Nitrite <=> Ammonia. Ammonia + 3 NAD+ + 2 H2O <=> Nitrite + 3 NADH + 3 H+ (R00787, EC 1.7.1.4). Catalysed by nitrite reductase [NAD(P)H] small subunit: nirD (QA635_18470); nitrite reductase [NAD(P)H] large subunit: nirB (QA635_18465). Alternatively: Ammonia + 3 NADP+ + 2 H2O <=> Nitrite + 3 NADPH + 3 H+ (R00789, EC 1.7.1.4). Catalysed by nitrite reductase [NAD(P)H] small subunit: nirD; nitrite reductase [NAD(P)H] large subunit: nirB.

Pyruvate oxidation, pyruvate => acetyl-CoA (module M00307, complete in this genome):
1) Pyruvate + Thiamin diphosphate => 2-(alpha-Hydroxyethyl)thiamine diphosphate. Pyruvate + Thiamin diphosphate <=> 2-(alpha-Hydroxyethyl)thiamine diphosphate + CO2 (R00014, EC 1.2.4.1, 2.2.1.6). Catalysed by pyruvate dehydrogenase E1 component subunit alpha: pdhA (QA635_21445); pyruvate dehydrogenase E1 component subunit beta: QA635_21450; pyruvate dehydrogenase E1 component: QA635_29360; acetolactate synthase I/II/III large subunit: QA635_11355, QA635_11695, QA635_13855, QA635_25700, QA635_28675; acetolactate synthase I/III small subunit: ilvN.
2) 2-(alpha-Hydroxyethyl)thiamine diphosphate + Enzyme N6-(lipoyl)lysine <=> [Dihydrolipoyllysine-residue acetyltransferase] S-acetyldihydrolipoyllysine + Thiamin diphosphate (R03270, EC 1.2.4.1). Catalysed by pyruvate dehydrogenase E1 component subunit alpha: pdhA; pyruvate dehydrogenase E1 component subunit beta: QA635_21450; pyruvate dehydrogenase E1 component: QA635_29360.
3) [Dihydrolipoyllysine-residue acetyltransferase] S-acetyldihydrolipoyllysine => Acetyl-CoA + Enzyme N6-(dihydrolipoyl)lysine. Acetyl-CoA + Enzyme N6-(dihydrolipoyl)lysine <=> CoA + [Dihydrolipoyllysine-residue acetyltransferase] S-acetyldihydrolipoyllysine (R02569, EC 2.3.1.12). Catalysed by pyruvate dehydrogenase E2 component (dihydrolipoyllysine-residue acetyltransferase): QA635_21460.
* Alternative to steps 1-3: Pyruvate <=> Acetyl-CoA. Pyruvate + CoA + NAD+ <=> Acetyl-CoA + CO2 + NADH + H+ (R00209, EC 1.2.1.104). Catalysed by pyruvate dehydrogenase E1 component subunit alpha: pdhA; pyruvate dehydrogenase E1 component subunit beta: QA635_21450; pyruvate dehydrogenase E1 component: QA635_29360; dihydrolipoyl dehydrogenase: lpdA; pyruvate dehydrogenase E2 component (dihydrolipoyllysine-residue acetyltransferase): QA635_21460. Alternatively: 2 Reduced ferredoxin + Acetyl-CoA + CO2 + 2 H+ <=> 2 Oxidized ferredoxin + Pyruvate + CoA (R01196, EC 1.2.7.11). Catalysed by 2-oxoglutarate/2-oxoacid ferredoxin oxidoreductase subunit alpha: QA635_12730; 2-oxoglutarate/2-oxoacid ferredoxin oxidoreductase subunit beta: QA635_12725.
4) Enzyme N6-(dihydrolipoyl)lysine <=> Enzyme N6-(lipoyl)lysine. Reaction R07618 (lpdA), as in step 6 of module M00009.

Phosphatidylcholine (PC) biosynthesis, PE => PC (module M00091, complete in this genome):
1) Phosphatidylethanolamine <=> Phosphatidyl-N-methylethanolamine. S-Adenosyl-L-methionine + Phosphatidylethanolamine <=> S-Adenosyl-L-homocysteine + Phosphatidyl-N-methylethanolamine (R02056, EC 2.1.1.17). Catalysed by phosphatidylethanolamine/phosphatidyl-N-methylethanolamine N-methyltransferase: QA635_00845, QA635_07490, QA635_13220, QA635_21375.
2) Phosphatidyl-N-methylethanolamine <=> Phosphatidyl-N-dimethylethanolamine. S-Adenosyl-L-methionine + Phosphatidyl-N-methylethanolamine <=> S-Adenosyl-L-homocysteine + Phosphatidyl-N-dimethylethanolamine (R03424, EC 2.1.1.71). Catalysed by phosphatidylethanolamine/phosphatidyl-N-methylethanolamine N-methyltransferase: QA635_00845, QA635_07490, QA635_13220, QA635_21375.
3) Phosphatidyl-N-dimethylethanolamine <=> Phosphatidylcholine. S-Adenosyl-L-methionine + Phosphatidyl-N-dimethylethanolamine <=> S-Adenosyl-L-homocysteine + Phosphatidylcholine (R01320, EC 2.1.1.71). Catalysed by phosphatidylethanolamine/phosphatidyl-N-methylethanolamine N-methyltransferase: QA635_00845, QA635_07490, QA635_13220, QA635_21375.

Phosphatidylethanolamine (PE) biosynthesis, PA => PS => PE (module M00093, complete in this genome):
1) Phosphatidate <=> CDP-diacylglycerol. CTP + Phosphatidate <=> Diphosphate + CDP-diacylglycerol (R01799, EC 2.7.7.41). Catalysed by phosphatidate cytidylyltransferase: QA635_21155.
2) CDP-diacylglycerol <=> Phosphatidylserine. CDP-diacylglycerol + L-Serine <=> CMP + Phosphatidylserine (R01800, EC 2.7.8.8). Catalysed by CDP-diacylglycerol---serine O-phosphatidyltransferase: QA635_04360, pssA (QA635_25810), QA635_32665.
3) Phosphatidylserine <=> Phosphatidylethanolamine. Phosphatidylserine <=> Phosphatidylethanolamine + CO2 (R02055, EC 4.1.1.65). Catalysed by phosphatidylserine decarboxylase: asd (QA635_13235), QA635_25815.

Arginine biosynthesis, ornithine => arginine (module M00844, complete in this genome):
1) Carbamoyl phosphate + L-Ornithine <=> L-Citrulline. Carbamoyl phosphate + L-Ornithine <=> Orthophosphate + L-Citrulline (R01398, EC 2.1.3.3). Catalysed by ornithine carbamoyltransferase: argF (QA635_04950).
2) L-Citrulline + L-Aspartate <=> N-(L-Arginino)succinate. ATP + L-Citrulline + L-Aspartate <=> AMP + Diphosphate + N-(L-Arginino)succinate (R01954, EC 6.3.4.5). Catalysed by argininosuccinate synthase: argG (QA635_01755).
3) N-(L-Arginino)succinate <=> L-Arginine + Fumarate. N-(L-Arginino)succinate <=> Fumarate + L-Arginine (R01086, EC 4.3.2.1). Catalysed by argininosuccinate lyase: argH (QA635_05800), QA635_33540.

GDP-Man biosynthesis, Fru-6P => GDP-Man (module M01000, complete in this genome):
1) D-Fructose 6-phosphate <=> D-Mannose 6-phosphate. D-Mannose 6-phosphate <=> D-Fructose 6-phosphate (R00772, EC 5.3.1.8). Catalysed by mannose-1-phosphate guanylyltransferase / mannose-6-phosphate isomerase: QA635_15905.
2) D-Mannose 6-phosphate <=> D-Mannose 1-phosphate (R01818, EC 5.4.2.8). Catalysed by phosphomannomutase / phosphoglucomutase: QA635_03515.
3) D-Mannose 1-phosphate <=> GDP-mannose. GTP + D-Mannose 1-phosphate <=> Diphosphate + GDP-mannose (R00885, EC 2.7.7.13). Catalysed by mannose-1-phosphate guanylyltransferase / mannose-6-phosphate isomerase: QA635_15905.

GDP-D-Rha biosynthesis, GDP-Man => GDP-D-Rha (module M01018, complete in this genome):
1) GDP-mannose <=> GDP-4-dehydro-6-deoxy-D-mannose. GDP-mannose <=> GDP-4-dehydro-6-deoxy-D-mannose + H2O (R00888, EC 4.2.1.47). Catalysed by GDPmannose 4,6-dehydratase: gmd (QA635_15690), gmd (QA635_34920).
2) GDP-4-dehydro-6-deoxy-D-mannose <=> GDP-6-deoxy-D-mannose. GDP-6-deoxy-D-mannose + NAD+ <=> GDP-4-dehydro-6-deoxy-D-mannose + NADH + H+ (R03397, EC 1.1.1.281). Catalysed by GDP-4-dehydro-6-deoxy-D-mannose reductase: QA635_39080. Alternatively: GDP-6-deoxy-D-mannose + NADP+ <=> GDP-4-dehydro-6-deoxy-D-mannose + NADPH + H+ (R03399, EC 1.1.1.281). Catalysed by GDP-4-dehydro-6-deoxy-D-mannose reductase: QA635_39080.

Cysteine biosynthesis, serine => cysteine (module M00021, complete in this genome):
1) L-Serine <=> O-Acetyl-L-serine. L-Serine + Acetyl-CoA <=> O-Acetyl-L-serine + CoA (R00586, EC 2.3.1.30). Catalysed by serine O-acetyltransferase: cysE (QA635_17530), QA635_37160.
2) O-Acetyl-L-serine + Hydrogen sulfide <=> L-Cysteine. O-Acetyl-L-serine + Hydrogen sulfide <=> L-Cysteine + Acetate (R00897, EC 2.5.1.47). Catalysed by cysteine synthase: QA635_21715, cysK (QA635_22660), QA635_33530.

Polyamine biosynthesis, arginine => ornithine => putrescine (module M00134, complete in this genome):
1) L-Arginine <=> L-Ornithine. L-Arginine + H2O <=> L-Ornithine + Urea (R00551, EC 3.5.3.1). Catalysed by arginase: rocF (QA635_04600).
2) L-Ornithine <=> Putrescine. L-Ornithine <=> Putrescine + CO2 (R00670, EC 4.1.1.17). Catalysed by ornithine decarboxylase: QA635_17740, QA635_37055.

Glutathione biosynthesis, glutamate => glutathione (module M00118, complete in this genome):
1) L-Glutamate <=> gamma-L-Glutamyl-L-cysteine. ATP + L-Glutamate + L-Cysteine <=> ADP + Orthophosphate + gamma-L-Glutamyl-L-cysteine (R00894, EC 6.3.2.2). Catalysed by glutamate---cysteine ligase: QA635_38540.
2) gamma-L-Glutamyl-L-cysteine <=> Glutathione. ATP + gamma-L-Glutamyl-L-cysteine + Glycine <=> ADP + Orthophosphate + Glutathione (R00497, EC 6.3.2.3). Catalysed by glutathione synthase: gshB (QA635_00925).

CAM (Crassulacean acid metabolism), light (module M00169, complete in this genome):
1) (S)-Malate <=> Pyruvate + CO2. (S)-Malate + NADP+ <=> Pyruvate + CO2 + NADPH + H+ (R00216, EC 1.1.1.40). Catalysed by malate dehydrogenase (oxaloacetate-decarboxylating)(NADP+): QA635_24210.
2) Pyruvate <=> Phosphoenolpyruvate. ATP + Pyruvate + Orthophosphate <=> AMP + Phosphoenolpyruvate + Diphosphate (R00206, EC 2.7.9.1). Catalysed by pyruvate, orthophosphate dikinase: ppdK (QA635_12975).

Proline degradation, proline => glutamate (module M00970, complete in this genome):
1) L-Proline <=> (S)-1-Pyrroline-5-carboxylate. L-Proline + Quinone <=> (S)-1-Pyrroline-5-carboxylate + Hydroquinone (R01253, EC 1.5.5.2). Catalysed by RHH-type transcriptional regulator, proline utilization regulon repressor / proline dehydrogenase / delta 1-pyrroline-5-carboxylate dehydrogenase: putA (QA635_11450).
2) (S)-1-Pyrroline-5-carboxylate <=> L-Glutamate 5-semialdehyde. L-Glutamate 5-semialdehyde <=> (S)-1-Pyrroline-5-carboxylate + H2O (R03314). Non-enzymatic.
3) L-Glutamate 5-semialdehyde <=> L-Glutamate. L-Glutamate 5-semialdehyde + NADP+ + H2O <=> L-Glutamate + NADPH + H+ (R13148, EC 1.2.1.88). Catalysed by RHH-type transcriptional regulator, proline utilization regulon repressor / proline dehydrogenase / delta 1-pyrroline-5-carboxylate dehydrogenase: putA.

UDP-GlcA/GalA biosynthesis, UDP-Glc => UDP-GlcA => UDP-GalA (module M00999, complete in this genome):
1) UDP-glucose <=> UDP-glucuronate. UDP-glucose + H2O + 2 NAD+ <=> UDP-glucuronate + 2 NADH + 2 H+ (R00286, EC 1.1.1.22). Catalysed by UDPglucose 6-dehydrogenase: QA635_27740.
2) UDP-glucuronate <=> UDP-D-galacturonate (R01385, EC 5.1.3.6). Catalysed by UDP-glucuronate 4-epimerase: QA635_27955.

UDP-Galf biosynthesis, UDP-Glc => UDP-Galf (module M01004, complete in this genome):
1) UDP-glucose <=> UDP-alpha-D-galactose (R00291, EC 5.1.3.2). Catalysed by UDP-glucose 4-epimerase: galE (QA635_02920), QA635_15470, galE (QA635_15850), galE (QA635_27700).
2) UDP-alpha-D-galactose <=> UDP-alpha-D-galactofuranose (R00505, EC 5.4.99.9). Catalysed by UDP-galactopyranose mutase: glf (QA635_05355).

3-Hydroxypropionate bi-cycle (module M00376, partly present):
1) Acetyl-CoA <=> Malonyl-CoA. Reaction R00742 (accC, QA635_26405, QA635_40615, accD, accB, QA635_32140), as in step 1 of module M00082.
2) Malonyl-CoA <=> 3-Oxopropanoate. Reaction R00740. No gene is listed for this step.
3) 3-Oxopropanoate <=> 3-Hydroxypropanoate. Reaction R09289. No gene is listed for this step.
4) 3-Hydroxypropanoate <=> 3-Hydroxypropionyl-CoA. Reaction R09286. No gene is listed for this step.
5) 3-Hydroxypropionyl-CoA <=> Propenoyl-CoA. 3-Hydroxypropionyl-CoA <=> Propenoyl-CoA + H2O (R03045, EC 4.2.1.17). Catalysed by enoyl-CoA hydratase: QA635_28250; 3-hydroxyacyl-CoA dehydrogenase / enoyl-CoA hydratase / 3-hydroxybutyryl-CoA epimerase: QA635_10230, QA635_38565.
6) Propenoyl-CoA <=> Propanoyl-CoA. Propanoyl-CoA + NADP+ <=> Propenoyl-CoA + NADPH + H+ (R00919, EC 1.3.1.-). Catalysed by acrylyl-CoA reductase (NADPH): QA635_12995.
7) Propanoyl-CoA <=> (S)-Methylmalonyl-CoA. Reaction R01859 (QA635_19420, QA635_19080, QA635_32140), as in step 1 of module M00741.
8) (S)-Methylmalonyl-CoA <=> (R)-Methylmalonyl-CoA. Reaction R02765 (mce), as in step 2 of module M00741.
9) (R)-Methylmalonyl-CoA <=> Succinyl-CoA. Reaction R00833 (QA635_28170, scpA), as in step 3 of module M00741.
10) Succinyl-CoA <=> Succinate. Reaction R00406. No gene is listed for this step.
11) Succinate <=> Fumarate. Reaction R02164 (sdhA, QA635_01820, sdhC, sdhD), as in step 8 of module M00009.
12) Fumarate <=> (S)-Malate. Reaction R01082 (QA635_16465, fumC), as in step 9 of module M00009.
13) (S)-Malate <=> L-Malyl-CoA. Reaction R00406. No gene is listed for this step.
14) L-Malyl-CoA <=> Acetyl-CoA + Glyoxylate. Reaction R00473 (QA635_20755), as in step 5 of module M00012.
15) From the product of step 6: Propanoyl-CoA <=> L-erythro-3-Methylmalyl-CoA. Propanoyl-CoA + Glyoxylate <=> L-erythro-3-Methylmalyl-CoA (R00934, EC 4.1.3.24). Catalysed by malyl-CoA/(S)-citramalyl-CoA lyase: QA635_20755.
16) L-erythro-3-Methylmalyl-CoA <=> 2-Methylfumaryl-CoA. Reaction R05076. No gene is listed for this step.
17) 2-Methylfumaryl-CoA <=> 3-Methylfumaryl-CoA. Reaction R09283. No gene is listed for this step.
18) 3-Methylfumaryl-CoA <=> (3S)-Citramalyl-CoA. 3-Methylfumaryl-CoA + H2O <=> (3S)-Citramalyl-CoA (R09282, EC 4.2.1.153). Catalysed by 3-methylfumaryl-CoA hydratase: QA635_11575.
19) (3S)-Citramalyl-CoA <=> Acetyl-CoA + Pyruvate (R00237, EC 4.1.3.25). Catalysed by malyl-CoA/(S)-citramalyl-CoA lyase: QA635_20755.

Cobalamin biosynthesis, anaerobic, uroporphyrinogen III => sirohydrochlorin => cobyrinate a,c-diamide (module M00924, partly present):
1) Uroporphyrinogen III <=> Precorrin 2. Reaction R03194 (cysG, cobA), as in step 1 of module M00925.
2) Precorrin 2 <=> Sirohydrochlorin. Precorrin 2 + NAD+ <=> Sirohydrochlorin + NADH + H+ (R03947, EC 1.3.1.76). Catalysed by uroporphyrin-III C-methyltransferase / precorrin-2 dehydrogenase / sirohydrochlorin ferrochelatase: cysG.
3) Sirohydrochlorin <=> Cobalt-sirohydrochlorin. Reaction R05807. No gene is listed for this step.
4) Cobalt-sirohydrochlorin <=> Cobalt-factor III. Cobalt-sirohydrochlorin + S-Adenosyl-L-methionine <=> Cobalt-factor III + S-Adenosyl-L-homocysteine (R05808, EC 2.1.1.151). Catalysed by precorrin-2/cobalt-factor-2 C20-methyltransferase: QA635_27045.
5) Cobalt-factor III <=> Cobalt-precorrin 4. S-Adenosyl-L-methionine + Cobalt-factor III + Reduced acceptor <=> S-Adenosyl-L-homocysteine + Cobalt-precorrin 4 + Acceptor (R11580, EC 2.1.1.272). Catalysed by precorrin-3B C17-methyltransferase / cobalt-factor III methyltransferase: cobJ.
6) Cobalt-precorrin 4 <=> Cobalt-precorrin 5A. Cobalt-precorrin 4 + S-Adenosyl-L-methionine <=> Cobalt-precorrin 5A + S-Adenosyl-L-homocysteine (R05810, EC 2.1.1.271). Catalysed by precorrin-4/cobalt-precorrin-4 C11-methyltransferase: cobM.
7) Cobalt-precorrin 5A <=> Cobalt-precorrin 5B. Cobalt-precorrin 5A + H2O <=> Cobalt-precorrin 5B + Acetaldehyde (R07772, EC 3.7.1.12). Catalysed by cobalt-precorrin 5A hydrolase: QA635_27025.
8) Cobalt-precorrin 5B <=> Cobalt-precorrin 6. Reaction R07773. No gene is listed for this step.
9) Cobalt-precorrin 6 <=> Cobalt-dihydro-precorrin 6. Cobalt-precorrin 6 + NADH + H+ <=> Cobalt-dihydro-precorrin 6 + NAD+ (R05812, EC 1.3.1.106). Catalysed by precorrin-6A/cobalt-precorrin-6A reductase: QA635_27035.
10) Cobalt-dihydro-precorrin 6 <=> Cobalt-precorrin 7. Cobalt-dihydro-precorrin 6 + S-Adenosyl-L-methionine <=> Cobalt-precorrin 7 + S-Adenosyl-L-homocysteine + CO2 (R07774, EC 2.1.1.196). Catalysed by precorrin-6B C5,15-methyltransferase / cobalt-precorrin-6B C5,C15-methyltransferase: cbiE.
11) Cobalt-precorrin 7 <=> Cobalt-precorrin 8. Cobalt-precorrin 7 + S-Adenosyl-L-methionine <=> Cobalt-precorrin 8 + S-Adenosyl-L-homocysteine (R07775, EC 2.1.1.289). Catalysed by precorrin-6B C5,15-methyltransferase / cobalt-precorrin-6B C5,C15-methyltransferase: cbiE.
12) Cobalt-precorrin 8 <=> Cobyrinate (R05814, EC 5.4.99.60). Catalysed by precorrin-8X/cobalt-precorrin-8 methylmutase: QA635_27050.
13) Cobyrinate <=> Cob(II)yrinate a,c diamide. Cobyrinate + 2 L-Glutamine + 2 ATP + 2 H2O <=> Cob(II)yrinate a,c diamide + 2 L-Glutamate + 2 ADP + 2 Orthophosphate (R05815, EC 6.3.5.11). Catalysed by cobyrinic acid a,c-diamide synthase: QA635_27015.

Ethylmalonyl pathway (module M00373, partly present):
1) Acetyl-CoA <=> Acetoacetyl-CoA. Reaction R00238 (QA635_07070, QA635_10225, QA635_11030, QA635_14505, QA635_19165, QA635_25300, QA635_25395, QA635_28850, QA635_33560, QA635_38570, QA635_39265, QA635_39595, QA635_40860), as in step 28 of module M00087.
2) Acetoacetyl-CoA <=> (R)-3-Hydroxybutanoyl-CoA. (R)-3-Hydroxybutanoyl-CoA + NADP+ <=> Acetoacetyl-CoA + NADPH + H+ (R01977, EC 1.1.1.36). Catalysed by acetoacetyl-CoA reductase: phbB (QA635_30575), phbB (QA635_40855).
3) (R)-3-Hydroxybutanoyl-CoA <=> Crotonoyl-CoA. (R)-3-Hydroxybutanoyl-CoA <=> Crotonoyl-CoA + H2O (R03027, EC 4.2.1.55). Catalysed by 3-hydroxybutyryl-CoA dehydratase: QA635_28355.
4) Crotonoyl-CoA <=> (2S)-Ethylmalonyl-CoA. (2S)-Ethylmalonyl-CoA + NADP+ <=> Crotonoyl-CoA + CO2 + NADPH + H+ (R09291, EC 1.3.1.85). Catalysed by crotonyl-CoA carboxylase/reductase: ccrA (QA635_32920).
5) (2S)-Ethylmalonyl-CoA <=> (2R)-Ethylmalonyl-CoA (R09979, EC 5.1.99.1). Catalysed by methylmalonyl-CoA/ethylmalonyl-CoA epimerase: mce.
6) (2R)-Ethylmalonyl-CoA <=> (2S)-Methylsuccinyl-CoA. Reaction R09292. No gene is listed for this step.
7) (2S)-Methylsuccinyl-CoA <=> 2-Methylfumaryl-CoA. Reaction R09293. No gene is listed for this step.
8) 2-Methylfumaryl-CoA <=> L-erythro-3-Methylmalyl-CoA. Reaction R05076. No gene is listed for this step.
9) L-erythro-3-Methylmalyl-CoA <=> Propanoyl-CoA + Glyoxylate. Reaction R00934 (QA635_20755), as in step 15 of module M00376.
10) Glyoxylate <=> L-Malyl-CoA. Reaction R00473 (QA635_20755), as in step 5 of module M00012.
11) L-Malyl-CoA <=> (S)-Malate. Reaction R10612. No gene is listed for this step.
12) From the product of step 9: Propanoyl-CoA <=> (S)-Methylmalonyl-CoA. Reaction R01859 (QA635_19420, QA635_19080, QA635_32140), as in step 1 of module M00741.
13) (S)-Methylmalonyl-CoA <=> (R)-Methylmalonyl-CoA. Reaction R02765 (mce), as in step 2 of module M00741.
14) (R)-Methylmalonyl-CoA <=> Succinyl-CoA. Reaction R00833 (QA635_28170, scpA), as in step 3 of module M00741.

Heme biosynthesis, plants and bacteria, glutamate => heme (module M00121, partly present):
1) L-Glutamate <=> L-Glutamyl-tRNA(Glu). tRNA(Glu) + L-Glutamate + ATP <=> L-Glutamyl-tRNA(Glu) + Diphosphate + AMP (R05578, EC 6.1.1.17). Catalysed by glutamyl-tRNA synthetase: gltX (QA635_21220).
2) L-Glutamyl-tRNA(Glu) <=> (S)-4-Amino-5-oxopentanoate. Reaction R04109. No gene is listed for this step.
3) (S)-4-Amino-5-oxopentanoate <=> 5-Aminolevulinate. 5-Aminolevulinate <=> (S)-4-Amino-5-oxopentanoate (R02272, EC 5.4.3.8). Catalysed by glutamate-1-semialdehyde 2,1-aminomutase: QA635_13230, QA635_26695, QA635_32025.
4) 5-Aminolevulinate <=> Porphobilinogen. 2 5-Aminolevulinate <=> Porphobilinogen + 2 H2O (R00036, EC 4.2.1.24). Catalysed by porphobilinogen synthase: hemB (QA635_20325).
5) Porphobilinogen <=> Hydroxymethylbilane. 4 Porphobilinogen + H2O <=> Hydroxymethylbilane + 4 Ammonia (R00084, EC 2.5.1.61). Catalysed by hydroxymethylbilane synthase: hemC (QA635_31045).
6) Hydroxymethylbilane <=> Uroporphyrinogen III. Hydroxymethylbilane <=> Uroporphyrinogen III + H2O (R03165, EC 4.2.1.75). Catalysed by uroporphyrinogen-III synthase: QA635_01475, QA635_15705.
7) Uroporphyrinogen III <=> Coproporphyrinogen III. Uroporphyrinogen III <=> Coproporphyrinogen III + 4 CO2 (R03197, EC 4.1.1.37). Catalysed by uroporphyrinogen decarboxylase: hemE (QA635_10080).
8) Coproporphyrinogen III <=> Protoporphyrinogen IX. Coproporphyrinogen III + Oxygen <=> Protoporphyrinogen IX + 2 CO2 + 2 H2O (R03220, EC 1.3.3.3). Catalysed by coproporphyrinogen III oxidase: hemF (QA635_10450). Alternatively: Coproporphyrinogen III + 2 S-Adenosyl-L-methionine <=> Protoporphyrinogen IX + 2 CO2 + 2 L-Methionine + 2 5'-Deoxyadenosine (R06895, EC 1.3.98.3). Catalysed by oxygen-independent coproporphyrinogen III oxidase: hemN (QA635_30605), hemN (QA635_31935), hemN (QA635_32405).
9) Protoporphyrinogen IX <=> Protoporphyrin. Protoporphyrinogen IX + 3 Acceptor <=> Protoporphyrin + 3 Reduced acceptor (R12605, EC 1.3.99.-). Catalysed by protoporphyrinogen IX oxidase: hemJ (QA635_01075).
10) Protoporphyrin <=> Heme. Protoporphyrin + Fe2+ <=> Heme + 2 H+ (R00310, EC 4.98.1.1). Catalysed by protoporphyrin/coproporphyrin ferrochelatase: hemH (QA635_37020).

Photorespiration (module M00532, partly present):
1) D-Ribulose 1,5-bisphosphate <=> 2-Phosphoglycolate + 3-Phospho-D-glycerate. D-Ribulose 1,5-bisphosphate + Oxygen <=> 3-Phospho-D-glycerate + 2-Phosphoglycolate (R03140, EC 4.1.1.39). Catalysed by ribulose-bisphosphate carboxylase large chain: QA635_27175; ribulose-bisphosphate carboxylase small chain: QA635_27170.
2) 2-Phosphoglycolate <=> Glycolate. 2-Phosphoglycolate + H2O <=> Glycolate + Orthophosphate (R01334, EC 3.1.3.18). Catalysed by phosphoglycolate phosphatase: QA635_13045, QA635_25910, QA635_31445.
3) Glycolate + Oxygen <=> Glyoxylate + Hydrogen peroxide (R00475, EC 1.1.3.15). Catalysed by glycolate dehydrogenase FAD-linked subunit: QA635_36270; glycolate dehydrogenase FAD-binding subunit: QA635_36245; glycolate dehydrogenase iron-sulfur subunit: glcF (QA635_36240).
4) Hydrogen peroxide => Oxygen. 2 Hydrogen peroxide <=> Oxygen + 2 H2O (R00009, EC 1.11.1.6). Catalysed by catalase: QA635_09605.
5) From the product of step 3: Glyoxylate + L-Glutamate <=> 2-Oxoglutarate + Glycine. Glycine + 2-Oxoglutarate <=> Glyoxylate + L-Glutamate (R00372, EC 2.6.1.44, 2.6.1.-). Catalysed by alanine-glyoxylate transaminase / serine-glyoxylate transaminase / serine-pyruvate transaminase: QA635_02555, QA635_15390, QA635_15400; 2-aminoadipate transaminase: QA635_30885.
* Alternative to step 5: Glyoxylate <=> Glycine. L-Alanine + Glyoxylate <=> Pyruvate + Glycine (R00369, EC 2.6.1.44, 2.6.1.-). Catalysed by alanine-glyoxylate transaminase / serine-glyoxylate transaminase / serine-pyruvate transaminase: QA635_02555, QA635_15390, QA635_15400; 2-aminoadipate transaminase: QA635_30885.
6) Glycine <=> L-Serine. 5,10-Methylenetetrahydrofolate + Glycine + H2O <=> Tetrahydrofolate + L-Serine (R00945, EC 2.1.2.1). Catalysed by glycine hydroxymethyltransferase: glyA (QA635_20390), glyA (QA635_21280).
7) L-Serine + Glyoxylate <=> Hydroxypyruvate + Glycine (R00588, EC 2.6.1.45). Catalysed by alanine-glyoxylate transaminase / serine-glyoxylate transaminase / serine-pyruvate transaminase: QA635_02555, QA635_15390, QA635_15400.
8) Hydroxypyruvate <=> D-Glycerate. D-Glycerate + NAD+ <=> Hydroxypyruvate + NADH + H+ (R01388, EC 1.1.1.26, 1.1.1.81). Catalysed by glyoxylate reductase: QA635_00315; glyoxylate/hydroxypyruvate reductase: QA635_37270. Alternatively: D-Glycerate + NADP+ <=> Hydroxypyruvate + NADPH + H+ (R01392, EC 1.1.1.79, 1.1.1.81). Catalysed by glyoxylate/hydroxypyruvate reductase: QA635_37270.
9) D-Glycerate <=> 3-Phospho-D-glycerate. Reaction R01514. No gene is listed for this step.
10) From the product of step 7: Glycine <=> Ammonia. Reaction R01221 (gcvP, lpdA, gcvT, gcvH), as in step 4 of module M00621.

Methionine biosynthesis, aspartate => homoserine => methionine (module M00017, partly present):
1) L-Aspartate <=> 4-Phospho-L-aspartate. Reaction R00480 (QA635_17640, QA635_40775), as in step 1 of module M00016.
2) 4-Phospho-L-aspartate <=> L-Aspartate 4-semialdehyde. Reaction R02291 (QA635_01915, QA635_22690), as in step 2 of module M00016.
3) L-Aspartate 4-semialdehyde <=> L-Homoserine. Reaction R01773 (QA635_23275), as in step 3 of module M00018. Alternatively: Reaction R01775 (QA635_23275), as in step 3 of module M00018.
4) L-Homoserine <=> O-Succinyl-L-homoserine. Succinyl-CoA + L-Homoserine <=> CoA + O-Succinyl-L-homoserine (R01777, EC 2.3.1.46). Catalysed by homoserine O-acetyltransferase/O-succinyltransferase: QA635_05970, QA635_06820, QA635_09955, QA635_10760, QA635_26855.
5) O-Succinyl-L-homoserine <=> L-Cystathionine. Reaction R03260. No gene is listed for this step.
6) From the product of step 3: L-Homoserine <=> O-Phospho-L-homoserine. Reaction R01771 (QA635_37680), as in step 4 of module M00018.
7) O-Phospho-L-homoserine <=> L-Cystathionine. Reaction R13363. No gene is listed for this step.
8) L-Cystathionine <=> L-Homocysteine. L-Cystathionine + H2O <=> L-Homocysteine + Ammonia + Pyruvate (R01286, EC 4.4.1.13). Catalysed by cysteine-S-conjugate beta-lyase: metC (QA635_21690).
9) L-Homocysteine <=> L-Methionine. 5-Methyltetrahydrofolate + L-Homocysteine <=> Tetrahydrofolate + L-Methionine (R00946, EC 2.1.1.13). Catalysed by 5-methyltetrahydrofolate--homocysteine methyltransferase: metH (QA635_38335). Alternatively: 5-Methyltetrahydropteroyltri-L-glutamate + L-Homocysteine <=> Tetrahydropteroyltri-L-glutamate + L-Methionine (R04405, EC 2.1.1.14). Catalysed by 5-methyltetrahydropteroyltriglutamate--homocysteine methyltransferase: QA635_17410, metE (QA635_31940).

Phenylacetate degradation, phenylaxetate => acetyl-CoA/succinyl-CoA (module M00878, partly present):
1) Phenylacetic acid <=> Phenylacetyl-CoA. ATP + Phenylacetic acid + CoA <=> AMP + Diphosphate + Phenylacetyl-CoA (R02539, EC 6.2.1.30). Catalysed by phenylacetate-CoA ligase: paaF (QA635_29025).
2) Phenylacetyl-CoA <=> 2-(1,2-Epoxy-1,2-dihydrophenyl)acetyl-CoA. Phenylacetyl-CoA + Oxygen + NADPH + H+ <=> 2-(1,2-Epoxy-1,2-dihydrophenyl)acetyl-CoA + H2O + NADP+ (R09838, EC 1.14.13.149). Catalysed by ring-1,2-phenylacetyl-CoA epoxidase subunit PaaA: paaA (QA635_29055); ring-1,2-phenylacetyl-CoA epoxidase subunit PaaB: paaB (QA635_29050); ring-1,2-phenylacetyl-CoA epoxidase subunit PaaC: paaC (QA635_29045); ring-1,2-phenylacetyl-CoA epoxidase subunit PaaD: paaJ (QA635_29040); ring-1,2-phenylacetyl-CoA epoxidase subunit PaaE: paaK (QA635_29035).
3) 2-(1,2-Epoxy-1,2-dihydrophenyl)acetyl-CoA <=> 2-Oxepin-2(3H)-ylideneacetyl-CoA (R09837, EC 5.3.3.18). Catalysed by 2-(1,2-epoxy-1,2-dihydrophenyl)acetyl-CoA isomerase: QA635_12005, QA635_28810, QA635_40350.
4) 2-Oxepin-2(3H)-ylideneacetyl-CoA <=> 3-Oxo-5,6-dehydrosuberyl-CoA semialdehyde. 2-Oxepin-2(3H)-ylideneacetyl-CoA + H2O <=> 3-Oxo-5,6-dehydrosuberyl-CoA semialdehyde (R09836, EC 3.3.2.12). Catalysed by oxepin-CoA hydrolase / 3-oxo-5,6-dehydrosuberyl-CoA semialdehyde dehydrogenase: paaZ (QA635_09545).
5) 3-Oxo-5,6-dehydrosuberyl-CoA semialdehyde <=> 3-Oxo-5,6-dehydrosuberyl-CoA. 3-Oxo-5,6-dehydrosuberyl-CoA semialdehyde + NADP+ + H2O <=> 3-Oxo-5,6-dehydrosuberyl-CoA + NADPH + H+ (R09820, EC 1.2.1.91). Catalysed by oxepin-CoA hydrolase / 3-oxo-5,6-dehydrosuberyl-CoA semialdehyde dehydrogenase: paaZ.
6) 3-Oxo-5,6-dehydrosuberyl-CoA <=> 5-Carboxy-2-pentenoyl-CoA. 3-Oxo-5,6-dehydrosuberyl-CoA + CoA <=> 5-Carboxy-2-pentenoyl-CoA + Acetyl-CoA (R09839, EC 2.3.1.223). Catalysed by 2-(1,2-epoxy-1,2-dihydrophenyl)acetyl-CoA isomerase: QA635_12005, QA635_28810, QA635_40350.
7) 5-Carboxy-2-pentenoyl-CoA <=> (3S)-3-Hydroxyadipyl-CoA. 5-Carboxy-2-pentenoyl-CoA + H2O <=> (3S)-3-Hydroxyadipyl-CoA (R06942, EC 4.2.1.17). Catalysed by enoyl-CoA hydratase: QA635_28250; 3-hydroxyacyl-CoA dehydrogenase / enoyl-CoA hydratase / 3-hydroxybutyryl-CoA epimerase: QA635_10230, QA635_38565.
8) (3S)-3-Hydroxyadipyl-CoA <=> 3-Oxoadipyl-CoA. (3S)-3-Hydroxyadipyl-CoA + NAD+ <=> 3-Oxoadipyl-CoA + NADH + H+ (R06941, EC 1.1.1.157, 1.1.1.35). Catalysed by 3-hydroxybutyryl-CoA dehydrogenase: QA635_05765, QA635_22605; 3-hydroxyacyl-CoA dehydrogenase / enoyl-CoA hydratase / 3-hydroxybutyryl-CoA epimerase: QA635_10230, QA635_38565.
9) 3-Oxoadipyl-CoA <=> Succinyl-CoA. Succinyl-CoA + Acetyl-CoA <=> CoA + 3-Oxoadipyl-CoA (R00829, EC 2.3.1.16). Catalysed by acetyl-CoA acyltransferase: QA635_07070, QA635_11030, QA635_33560, QA635_39265, QA635_39595.

Riboflavin biosynthesis, plants and bacteria, GTP => riboflavin/FMN/FAD (module M00125, partly present):
1) GTP <=> 2,5-Diamino-6-(5-phospho-D-ribosylamino)pyrimidin-4(3H)-one. GTP + 4 H2O <=> Formate + 2,5-Diamino-6-(5-phospho-D-ribosylamino)pyrimidin-4(3H)-one + 2 Orthophosphate (R00425, EC 3.5.4.25). Catalysed by 3,4-dihydroxy 2-butanone 4-phosphate synthase / GTP cyclohydrolase II: ribB (QA635_30870).
2) 2,5-Diamino-6-(5-phospho-D-ribosylamino)pyrimidin-4(3H)-one <=> 5-Amino-6-(5'-phosphoribosylamino)uracil. 2,5-Diamino-6-(5-phospho-D-ribosylamino)pyrimidin-4(3H)-one + H2O <=> 5-Amino-6-(5'-phosphoribosylamino)uracil + Ammonia (R03459, EC 3.5.4.26). Catalysed by diaminohydroxyphosphoribosylaminopyrimidine deaminase / 5-amino-6-(5-phosphoribosylamino)uracil reductase: ribD (QA635_20400).
3) 5-Amino-6-(5'-phosphoribosylamino)uracil <=> 5-Amino-6-(5'-phospho-D-ribitylamino)uracil. 5-Amino-6-(5'-phospho-D-ribitylamino)uracil + NADP+ <=> 5-Amino-6-(5'-phosphoribosylamino)uracil + NADPH + H+ (R03458, EC 1.1.1.193). Catalysed by diaminohydroxyphosphoribosylaminopyrimidine deaminase / 5-amino-6-(5-phosphoribosylamino)uracil reductase: ribD.
4) 5-Amino-6-(5'-phospho-D-ribitylamino)uracil <=> 5-Amino-6-(1-D-ribitylamino)uracil. Reaction R07280. No gene is listed for this step.
5) New starting compound: D-Ribulose 5-phosphate <=> L-3,4-Dihydroxybutan-2-one 4-phosphate. D-Ribulose 5-phosphate <=> L-3,4-Dihydroxybutan-2-one 4-phosphate + Formate (R07281, EC 4.1.99.12). Catalysed by 3,4-dihydroxy 2-butanone 4-phosphate synthase / GTP cyclohydrolase II: ribB.
